# Peroxisome - Brevibacterium sp. JSBI002
KEGG pathway brej04146
Organism: Brevibacterium sp. JSBI002 (Prokaryotes > Bacteria > Actinomycetota > Brevibacterium)
Derived from the reference map by orthology, which does not show that the pathway is active here.
Only part of this genome's gene assignments is listed here.
Class: Cellular Processes > Transport and catabolism

Peroxisomes are essential organelles that play a key role in redox signalling and lipid homeostasis. They contribute to many crucial metabolic processes such as fatty acid oxidation, biosynthesis of ether lipids and free radical detoxification. The biogenesis of peroxisomes starts with the early peroxins PEX3, PEX16 and PEX19 and proceeds via several steps. The import of membrane proteins into peroxisomes needs PEX19 for recognition, targeting and insertion via docking at PEX3. Matrix proteins in the cytosol are recognized by peroxisomal targeting signals (PTS) and transported to the docking complex at the peroxisomal membrane. Peroxisomes' deficiencies lead to severe and often fatal inherited peroxisomal disorders (PD). PDs are usually classified in two groups. The first group is disorders of peroxisome biogenesis which include Zellweger syndrome, and the second group is single peroxisomal enzyme deficiencies.

Genes
LJ362_06740: NADP-dependent isocitrate dehydrogenase [K00031; EC 1.1.1.42]
mvk (LJ362_00240): mevalonate kinase [K00869; EC 2.7.1.36]
LJ362_00560: long-chain fatty acid--CoA ligase [K01897; EC 6.2.1.3]
LJ362_02290: AMP-binding protein [K01897; EC 6.2.1.3]
LJ362_09420: AMP-dependent synthetase/ligase [K01897; EC 6.2.1.3]
nudC (LJ362_06955): NAD+ diphosphatase [K03426; EC 3.6.1.22]
LJ362_02940: catalase [K03781; EC 1.11.1.6]
